# Cardiolipin Biosynthesis CL(a-13:0/i-12:0/i-19:0/i-22:0) (SMP0045506, PW046412)

Organism: Homo sapiens
Category: Disease

## Description
Cardiolipin (CL) is an important component of the inner mitochondrial membrane where it constitutes about 20% of the total lipid composition. It is essential for the optimal function of numerous enzymes that are involved in mitochondrial energy metabolism. (Wikipedia) Cardiolipin biosynthesis occurs mainly in the mitochondria, but there also exists an alternative synthesis route for CDP-diacylglycerol that takes place in the endoplasmic reticulum. This second route may supplement this pathway. All membrane-localized enzymes are coloured dark green in the image. First, dihydroxyacetone phosphate (or glycerone phosphate) from glycolysis is used by the cytosolic enzyme glycerol-3-phosphate dehydrogenase [NAD(+)] to synthesize sn-glycerol 3-phosphate. Second, the mitochondrial outer membrane enzyme glycerol-3-phosphate acyltransferase esterifies an acyl-group to the sn-1 position of sn-glycerol 3-phosphate to form 1-acyl-sn-glycerol 3-phosphate (lysophosphatidic acid or LPA). Third, the enzyme 1-acyl-sn-glycerol-3-phosphate acyltransferase converts LPA into phosphatidic acid (PA or 1,2-diacyl-sn-glycerol 3-phosphate) by esterifying an acyl-group to the sn-2 position of the glycerol backbone. PA is then transferred to the inner mitochondrial membrane to continue cardiolipin synthesis. Fourth, magnesium-dependent phosphatidate cytidylyltransferase catalyzes the conversion of PA into CDP-diacylglycerol. Fifth, CDP-diacylglycerol--glycerol-3-phosphate 3-phosphatidyltransferase synthesizes phosphatidylglycerophosphate (PGP). Sixth, phosphatidylglycerophosphatase and protein-tyrosine phosphatase dephosphorylates PGP to form phosphatidylglycerol (PG). Last, cardiolipin synthase catalyzes the synthesis of cardiolipin by transferring a phosphatidyl group from a second CDP-diacylglycerol to PG. It requires a divalent metal cation cofactor. Newly synthesized cardiolipins undergo remodeling, a process carried out by the enzyme tafazzin. A mutated tafazzin gene disrupts this post-synthetic remodeling and causes Barth syndrome (BTHS), an X-linked human disease (PMID: 16973164). BTHS patients seem to lack acyl specificity and consequently, many potential cardiolipin species can exist (PMID: 16226238).

## Steps
1. NADH + Dihydroxyacetone phosphate + Hydrogen Ion => NAD + Glycerol 3-phosphate; enzyme: Glycerol-3-phosphate dehydrogenase [NAD(+)], cytoplasmic (GPD1)
2. Anteisotridecanoyl-CoA + Glycerol 3-phosphate => Coenzyme A + LPA(a-13:0/0:0); enzyme: Glycerol-3-phosphate acyltransferase 1, mitochondrial (GPAM)
3. Isododecanoyl-CoA + LPA(a-13:0/0:0) => Coenzyme A + PA(a-13:0/i-12:0); enzyme: 1-acyl-sn-glycerol-3-phosphate acyltransferase epsilon (AGPAT5)
4. PA(a-13:0/i-12:0) + Cytidine triphosphate => CDP-DG(a-13:0/i-12:0) + Pyrophosphate; enzyme: Phosphatidate cytidylyltransferase 2 (CDS2); EC 2.7.7.41
5. CDP-DG(a-13:0/i-12:0) + Glycerol 3-phosphate => Cytidine monophosphate + PGP(a-13:0/i-12:0); enzyme: CDP-diacylglycerol--glycerol-3-phosphate 3-phosphatidyltransferase, mitochondrial (PGS1); EC 2.7.8.5
6. Water + PGP(a-13:0/i-12:0) => PG(a-13:0/i-12:0) + Phosphate; enzyme: Phosphatidylglycerophosphatase and protein-tyrosine phosphatase 1 (PTPMT1)
7. CDP-DG(i-19:0/i-22:0) + PG(a-13:0/i-12:0) => Cytidine monophosphate + CL(a-13:0/i-12:0/i-19:0/i-22:0); enzyme: Cardiolipin synthase (CRLS1)

## Linked pathways
Glycolysis via Dihydroxyacetone phosphate

## Proteins
Phosphatidate cytidylyltransferase 2 (CDS2, O95674); Cardiolipin synthase (CRLS1, Q9UJA2); CDP-diacylglycerol--glycerol-3-phosphate 3-phosphatidyltransferase, mitochondrial (PGS1, Q32NB8); Glycerol-3-phosphate acyltransferase 1, mitochondrial (GPAM, Q9HCL2); Glycerol-3-phosphate dehydrogenase [NAD(+)], cytoplasmic (GPD1, P21695); Phosphatidylglycerophosphatase and protein-tyrosine phosphatase 1 (PTPMT1, Q8WUK0); 1-acyl-sn-glycerol-3-phosphate acyltransferase epsilon (AGPAT5, Q9NUQ2)

## Metabolites
Anteisotridecanoyl-CoA; CDP-DG(a-13:0/i-12:0); CDP-DG(i-19:0/i-22:0); CL(a-13:0/i-12:0/i-19:0/i-22:0); Coenzyme A; Cytidine monophosphate; Cytidine triphosphate; Dihydroxyacetone phosphate; Glycerol 3-phosphate; Hydrogen Ion; Isododecanoyl-CoA; LPA(a-13:0/0:0); NAD; NADH; PA(a-13:0/i-12:0); PG(a-13:0/i-12:0); PGP(a-13:0/i-12:0); Phosphate; Pyrophosphate; Water

## References
PMID 16678169, PMID 21173190, PMID 22409430, PMID 18238778, PMID 16460752, PMID 24549054, PMID 7772607, PMID 14702039, PMID 17974005